One subsystem of 2702.511 (emmamglass/bacterialvaginosis_interactions), a genome-scale metabolic model of Gardnerella vaginalis: 13 reactions and 8 genes.
The model file names no subsystems; reactions are grouped by the subsystem or pathway that their identifiers have in BiGG, VMH, KEGG or MetaCyc, so a group may be only a fragment of its pathway.
The model names genes by KEGG entries, such as lpil:LIP_0154. These are probably homologs, not this organism's own genes.

1. 5-Formyltetrahydrofolate Cyclo-Ligase, EC 6.3.3.2
   5-Formyltetrahydrofolate + ATP => 5-10-Methenyltetrahydrofolate + ADP + Phosphate  (cytosol)
   Genes: lpil:LIP_0154

2. Methenyltetrahydrofolate Cyclohydrolase, EC 3.5.4.9
   H+ + 10-Formyltetrahydrofolate <=> H2O + 5-10-Methenyltetrahydrofolate  (cytosol)
   Genes: gvg:HMPREF0421_20985

3. Methylenetetrahydrofolate Dehydrogenase (Nadp+), EC 1.5.1.5
   NADPH + 5-10-Methenyltetrahydrofolate <=> NADP + 5-10-Methylenetetrahydrofolate  (cytosol)
   Genes: gvg:HMPREF0421_20985

4. 5-Methyltetrahydrofolate:Nad+ Oxidoreductase, EC 1.5.1.20
   5-10-Methylenetetrahydrofolate + NADH + H+ <=> 5-Methyltetrahydrofolate + NAD  (cytosol)
   Genes: gvh:HMPREF9231_0818

5. 5,10-methylenetetrahydrofolate reductase (FADH)-(NADP), EC 1.5.1.20
   NADPH + H+ + 5-10-Methylenetetrahydrofolate <=> NADP + 5-Methyltetrahydrofolate  (cytosol)
   Genes: gvh:HMPREF9231_0818

6. Formate--Tetrahydrofolate Ligase, EC 6.3.4.3
   Formate + Tetrahydrofolate + ATP <=> 10-Formyltetrahydrofolate + ADP + Phosphate  (cytosol)
   Genes: gvg:HMPREF0421_20275

7. 10-Formyltetrahydrofolate:L-methionyl-tRNA N-formyltransferase, EC 2.1.2.9
   L-Methionyl-tRNA + 10-Formyltetrahydrofolate <=> N-Formylmethionyl-tRNA + H+ + Tetrahydrofolate  (cytosol)
   Genes: tmr:Tmar_0918 or gvg:HMPREF0421_20794 or exm:U719_10860

8. 5,6,7,8-Tetrahydrofolate:Nadp+ Oxidoreductase, EC 1.5.1.3
   Folate + 2 NADPH + 2 H+ <=> 2 NADP + Tetrahydrofolate  (cytosol)
   Genes: gvg:HMPREF0421_20548

9. 5,6,7,8-tetrahydrofolate:NADP+ oxidoreductase, EC 1.5.1.3
   NADP + Tetrahydrofolate <=> NADPH + H+ + Dihydrofolate  (cytosol)
   Genes: gvg:HMPREF0421_20548

10. Dihydrofolate:NAD+ oxidoreductase, EC 1.5.1.3
   NAD + Dihydrofolate <=> NADH + H+ + Folate  (cytosol)
   Genes: gvg:HMPREF0421_20548

11. 5,6,7,8-Tetrahydrofolate:NAD+ oxidoreductase, EC 1.5.1.3
   2 NAD + Tetrahydrofolate <=> 2 NADH + 2 H+ + Folate  (cytosol)
   Genes: gvg:HMPREF0421_20548

12. Dihydrofolate:NADP+ oxidoreductase, EC 1.5.1.3
   NADP + Dihydrofolate <=> NADPH + H+ + Folate  (cytosol)
   Genes: gvg:HMPREF0421_20548

13. 5,6,7,8-Tetrahydrofolate:NAD+ oxidoreductase, EC 1.5.1.3
   NADH + H+ + Dihydrofolate <=> NAD + Tetrahydrofolate  (cytosol)
   Genes: gvg:HMPREF0421_20548

Subsystem: One carbon pool by folate